SRR9221955.asm1 (Gibbons-Lab/2021_microbiome_course_data): Other Amino Acid Metabolism
Organism: an organism or community that the file does not name
4 reactions and 3 genes.
The model file names no subsystems; reactions are grouped by the subsystem or pathway that their identifiers have in BiGG, VMH, KEGG or MetaCyc, so a group may be only a fragment of its pathway.

1. 4 acetamidobutyrate deacetylase (AABTN), EC 3.5.1.63
   4 Acetamidobutanoate + H2O => 4-Aminobutanoate + Acetate  (cytosol)

2. Choline dehydrogenase (CHOLD), EC 1.1.1.1
   Choline + NAD+ => Betaine aldehyde + H+ + NADH  (cytosol)
   Genes: k79_134_22 or k79_74_28

3. D amino acid oxidase (DALAOX), EC 1.4.3.19, 1.4.3.3
   D-Alanine + H2O + O2 => Hydrogen peroxide + Ammonium + Pyruvate  (cytosol)
   Genes: k79_139_15

4. NH4OH dissociation (NH4OHDs)
   H+ + Ammonium hydroxide <=> H2O + Ammonium  (cytosol)

Genes: k79_134_22, k79_74_28, k79_139_15